Base excision repair - Lactobacillus sp. IBH004
KEGG pathway lach03410
Organism: Lactobacillus sp. IBH004 (Prokaryotes > Bacteria > Bacilli > Lactobacillus)
The steps and any description are KEGG's general ones. This genome's genes are matched to them by orthology.
Only part of this genome's gene assignments is listed here.
Class: Genetic Information Processing > Replication and repair

Base excision repair (BER) is the predominant DNA damage repair pathway for the processing of small base lesions, derived from oxidation and alkylation damages. BER is normally defined as DNA repair initiated by lesion-specific DNA glycosylases and completed by either of the two sub-pathways: short-patch BER where only one nucleotide is replaced and long-patch BER where 2-13 nucleotides are replaced. Each sub-pathway of BER relies on the formation of protein complexes that assemble at the site of the DNA lesion and facilitate repair in a coordinated fashion. This process of complex formation appears to provide an increase in specificity and efficiency to the BER pathway, thereby facilitating the maintenance of genome integrity by preventing the accumulation of highly toxic repair intermediates.

## Genes
- LDX54_01340: exodeoxyribonuclease III [K01142; EC 3.1.11.2]
- ligA (LDX54_08320): DNA ligase (NAD+) [K01972; EC 6.5.1.2]
- polA (LDX54_05115): DNA polymerase I [K02335; EC 2.7.7.7]
- recJ (LDX54_05915): single-stranded-DNA-specific exonuclease [K07462; EC 3.1.-.-]
- mutM (LDX54_05120): formamidopyrimidine-DNA glycosylase [K10563; EC 3.2.2.23, 4.2.99.18]
- nth (LDX54_06490): endonuclease III [K10773; EC 3.2.2.-, 4.2.99.18]
